A KEGG organism pathway
Organism: Acetobacter pasteurianus IFO 3283-03 (Prokaryotes > Bacteria > Alphaproteobacteria > Acetobacter)
The steps and any description are KEGG's general ones. This genome's genes are matched to them by orthology.

[Interactions and regulation (reference wiring, genes placed by orthology)]
- Succinate semialdehyde inhibits iclR.

[Genes]
- hfq (APA03_17480): RNA-binding protein Hfq [K03666]
- APA03_12230: anthranilate synthase component I [K01657; EC 4.1.3.27]
- APA03_12220: anthranilate synthase component II [K01658; EC 4.1.3.27]
- APA03_19150: 2-dehydro-3-deoxyphosphoheptonate aldolase [K01626; EC 2.5.1.54]
- kdpE (APA03_40540): two component response regulator KdpE [K07667]
- kdpE (APA03_43140): two component response regulator KdpE [K07667]
- trbL (APA03_23890): conjugal transfer protein TrbL [K07344]
- trbF (APA03_23880): conjugal transfer protein TrbF [K20531]
- trbG (APA03_23870): conjugal transfer protein TrbG [K20532]
- trbI (APA03_23840): conjugal transfer protein TrbI [K20533]
- APA03_01860: spermidine/putrescine transporter substrate-binding periplasmic protein [K02055]
- APA03_22190: transporter substrate-binding periplasmic protein [K02055]
- APA03_22140: transporter permease protein [K02053]
- APA03_22150: transporter permease protein [K02054]
- APA03_22180: transporter permease protein [K02054]
- APA03_01870: spermidine/putrescine transporter ATP-binding protein [K02052]
- APA03_22200: polyamine/opine/phosphonate or spermidine/putrescine transporter ATP-binding protein [K02052]
- iclR (APA03_16230): transcriptional regulator IclR family [K20539]
- fur (APA03_22640): transcriptional regulator Fur [K09823]
- ribD (APA03_18580): riboflavin biosynthesis protein RibD [K11752; EC 3.5.4.26, 1.1.1.193]
- nodT (APA03_01420): secretion system type I outer membrane efflux pump lipoprotein NodT [K18139]
- nodT (APA03_09220): secretion system type I outer membrane efflux pump lipoprotein NodT [K18139]
- nodT (APA03_09620): secretion system type I outer membrane efflux pump lipoprotein NodT [K18139]
- APA03_10350: dipeptide transporter substrate-binding periplasmic protein [K02035]
- APA03_15090: dipeptide transporter substrate-binding periplasmic protein [K02035]
- oppB (APA03_15110): oligopeptide transporter permease protein OppB [K02033]
- oppC (APA03_15100): oligopeptide transporter permease protein OppC [K02034]
- oppD (APA03_15120): oligopeptide transporter ATP-binding protein OppD [K02031]
- oppF (APA03_15130): oligopeptide transporter ATP-binding protein OppF [K02032]
- yidC (APA03_06660): translocase inner membrane component YidC [K03217]
- secD (APA03_10580): protein translocase membrane subunit SecD [K12257]
- secE (APA03_01130): protein translocase subunit SecE [K03073]
- secG (APA03_12260): protein translocase subunit SecG [K03075]
- secY (APA03_09510): protein translocase subunit SecY [K03076]
- yajC (APA03_18340): protein translocase subunit YajC [K03210]
- secA (APA03_26290): protein translocase subunit SecA [K03070; EC 7.4.2.8]
- ftsY (APA03_24640): cell division protein FtsY [K03110]
- secB (APA03_07990): protein translocase subunit SecB [K03071]
- secB-2 (APA03_21760): protein translocase subunit SecB [K03071]
- ffh_srp54 (APA03_17180): signal recognition particle GTPase FFH/SRP54 [K03106; EC 3.6.5.4]
- APA03_15180: phospholipase [K01114; EC 3.1.4.3]

Name of this pathway: Quorum sensing - Acetobacter pasteurianus IFO 3283-03
KEGG pathway apf02024
Class: Cellular Processes > Cellular community - prokaryotes
